Others in Escherichia coli Xuzhou21
Subsystem of AGORA2 Escherichia coli Xuzhou21, a genome-scale metabolic model of Escherichia coli Xuzhou21, version 2.01. It holds 4 reactions and 4 genes.

- L-Carnitinyl-CoA <-> crotonobetainyl-CoA + H2O in the cytosol. Carnityl-CoA dehydratse (EC 4.2.1.149), encoded by CDCO157_RS00200.
- 2,3-Dihydroxybenzoate + ATP + H+ -> (2,3-Dihydroxybenzoyl)adenylate + Diphosphate in the cytosol. 2,3-dihydroxybenzoate adenylate synthase (EC 2.7.7.58), encoded by CDCO157_RS03260.
- NADP+ + Protein dithiol <-> H+ + NADPH + Protein disulfide in the cytosol. NADPH protein-disulfide oxidoreductase, encoded by CDCO157_RS26155.
- H2O + Peptide-L-methionine + Oxidized thioredoxin <-> Peptide-L-methionine (R)-S-oxide + Reduced thioredoxin in the cytosol. Peptide-methionine thioredoxin-disulfide S-oxidoreductase, encoded by CDCO157_RS12545.